Glycine and Serine Metabolism in Klebsiella pneumoniae strain KP12779
Subsystem of iYL1228 strain model KP12779, a genome-scale metabolic model of Klebsiella pneumoniae strain KP12779. It holds 12 reactions and 11 genes.

reaction | equation | compartment | EC | gene rule | PMID
D-serine dehydrogenase | Nicotinamide adenine dinucleotide phosphate + D-Serine <=> 2-Aminomalonate semialdehyde + H+ + Nicotinamide adenine dinucleotide phosphate - reduced | cytosol | - | ydfG [KPN_01590] | -
L-serine dehydrogenase | Nicotinamide adenine dinucleotide phosphate + L-Serine <=> 2-Aminomalonate semialdehyde + H+ + Nicotinamide adenine dinucleotide phosphate - reduced | cytosol | 1.1.1.276 | ydfG [KPN_01590] | -
Glycerate kinase | ATP C10H12N5O13P3 + (R)-Glycerate => D-Glycerate 2-phosphate + ADP C10H12N5O10P2 + H+ | cytosol | 2.7.1.165, 2.7.1.31 | garK [KPN_03536] | -
N-methyltryptophan oxidase | N-Methyltryptophan + H2O + O2 => Formaldehyde + Hydrogen peroxide + L-Tryptophan | cytosol | 1.5.3.2 | solA [KPN_01071] | -
Phosphoglycerate dehydrogenase | 3-Phospho-D-glycerate + Nicotinamide adenine dinucleotide => 3-Phosphohydroxypyruvate + H+ + Nicotinamide adenine dinucleotide - reduced | cytosol | 1.1.1.95 | serA [KPN_03348] | -
Phosphoserine transaminase | 3-Phosphohydroxypyruvate + L-Glutamate => 2-Oxoglutarate + O-Phospho-L-serine | cytosol | 2.6.1.52 | serC [KPN_00935] | -
Phosphoserine phosphatase (L-serine) | H2O + O-Phospho-L-serine => Phosphate + L-Serine | cytosol | 3.1.3.3 | serB [KPN_04843] | -
L-serine deaminase | L-Serine => Ammonium + Pyruvate | cytosol | 4.3.1.15, 4.3.1.17, 4.3.1.19 | sdaB [KPN_03140] and sdaA [KPN_02330] | -
Phospho-L-serine phosphatase (periplasmic) | H2O + O-Phospho-L-serine => Phosphate + L-Serine | periplasm | 3.1.3.3 | aphA [KPN_04442] | -
Sarcosine oxidase | H2O + O2 + Sarcosine C3H7NO2 => Formaldehyde + Glycine + Hydrogen peroxide | cytosol | 1.5.3.1 | solA [KPN_01071] | -
Glycine C-acetyltransferase | Acetyl-CoA + Glycine <=> L-2-Amino-3-oxobutanoate + Coenzyme A | cytosol | 2.3.1.29, 2.3.1.37 | kbl [KPN_03962] | -
D-serine deaminase | D-Serine => Ammonium + Pyruvate | cytosol | 4.3.1.18 | dsdA [KPN_04081] | -